A KEGG organism pathway
Organism: Halomonas cupida (Prokaryotes > Bacteria > other Gammaproteobacteria > Halomonas)
Projected from a reference pathway through KEGG orthologs, so not all of it need apply to this organism.

## Reaction sequence 1
1. p-Xylene => 4-Methylbenzyl alcohol. p-Xylene + Oxygen + 2 Reduced ferredoxin + 2 H+ <=> 4-Methylbenzyl alcohol + 2 Oxidized ferredoxin + H2O (R05288, EC 1.14.15.26). Catalysed by toluene methyl-monooxygenase: MRB56_16160; toluene methyl-monooxygenase electron transfer component: MRB56_16155.
2. 4-Methylbenzyl alcohol => p-Tolualdehyde. 4-Methylbenzyl alcohol + NAD+ <=> p-Tolualdehyde + NADH + H+ (R05282, EC 1.1.1.90). Catalysed by aryl-alcohol dehydrogenase: MRB56_16200.
3. p-Tolualdehyde => Toluate. p-Tolualdehyde + NADP+ + H2O <=> Toluate + NADPH + H+ (R05289, EC 1.2.1.28). Catalysed by benzaldehyde dehydrogenase (NAD): MRB56_05630, MRB56_16205, MRB56_16350.
4. New starting compound: o-Xylene => 2-Methylbenzyl alcohol. o-Xylene + Oxygen + 2 Reduced ferredoxin + 2 H+ <=> 2-Methylbenzyl alcohol + 2 Oxidized ferredoxin + H2O (R05442, EC 1.14.15.26). Catalysed by toluene methyl-monooxygenase: MRB56_16160; toluene methyl-monooxygenase electron transfer component: MRB56_16155.
5. 2-Methylbenzyl alcohol => 2-Methylbenzaldehyde. 2-Methylbenzyl alcohol + NAD+ <=> 2-Methylbenzaldehyde + NADH + H+ (R05348, EC 1.1.1.90). Catalysed by aryl-alcohol dehydrogenase: MRB56_16200.
6. 2-Methylbenzaldehyde => o-Toluate. 2-Methylbenzaldehyde + NADP+ + H2O <=> o-Toluate + NADPH + H+ (R05663, EC 1.2.1.28). Catalysed by benzaldehyde dehydrogenase (NAD): MRB56_05630, MRB56_16205, MRB56_16350.
7. New starting compound: m-Xylene => 3-Methylbenzyl alcohol. m-Xylene + Oxygen + 2 Reduced ferredoxin + 2 H+ <=> 3-Methylbenzyl alcohol + 2 Oxidized ferredoxin + H2O (R05443, EC 1.14.15.26). Catalysed by toluene methyl-monooxygenase: MRB56_16160; toluene methyl-monooxygenase electron transfer component: MRB56_16155.
8. 3-Methylbenzyl alcohol => 3-Methylbenzaldehyde. 3-Methylbenzyl alcohol + NAD+ <=> 3-Methylbenzaldehyde + NADH + H+ (R05347, EC 1.1.1.90). Catalysed by aryl-alcohol dehydrogenase: MRB56_16200.
9. 3-Methylbenzaldehyde => m-Methylbenzoate. 3-Methylbenzaldehyde + NADP+ + H2O <=> m-Methylbenzoate + NADPH + H+ (R05664, EC 1.2.1.28). Catalysed by benzaldehyde dehydrogenase (NAD): MRB56_05630, MRB56_16205, MRB56_16350.

## Reaction sequence 2
1. Benzoate => (1R,6S)-1,6-Dihydroxycyclohexa-2,4-diene-1-carboxylate. Benzoate + NADH + H+ + Oxygen <=> (1R,6S)-1,6-Dihydroxycyclohexa-2,4-diene-1-carboxylate + NAD+ (R05621, EC 1.14.12.10). Catalysed by benzoate/toluate 1,2-dioxygenase subunit alpha: MRB56_16260, MRB56_20885; benzoate/toluate 1,2-dioxygenase subunit beta: benB (MRB56_16255), benB (MRB56_20880); benzoate/toluate 1,2-dioxygenase reductase component: MRB56_16250, MRB56_20875.
2. (1R,6S)-1,6-Dihydroxycyclohexa-2,4-diene-1-carboxylate => Catechol. (1R,6S)-1,6-Dihydroxycyclohexa-2,4-diene-1-carboxylate + NAD+ <=> Catechol + NADH + CO2 + H+ (R00813, EC 1.3.1.25). Catalysed by dihydroxycyclohexadiene carboxylate dehydrogenase: MRB56_16245, MRB56_20870.
3. New starting compound: Toluate => cis-1,2-Dihydroxy-4-methylcyclohexa-3,5-diene-1-carboxylate. Toluate + Oxygen + NADH + H+ <=> cis-1,2-Dihydroxy-4-methylcyclohexa-3,5-diene-1-carboxylate + NAD+ (R05290, EC 1.14.12.-). Catalysed by benzoate/toluate 1,2-dioxygenase subunit alpha: MRB56_16260, MRB56_20885; benzoate/toluate 1,2-dioxygenase subunit beta: benB; benzoate/toluate 1,2-dioxygenase reductase component: MRB56_16250, MRB56_20875.
4. cis-1,2-Dihydroxy-4-methylcyclohexa-3,5-diene-1-carboxylate => 4-Methylcatechol. cis-1,2-Dihydroxy-4-methylcyclohexa-3,5-diene-1-carboxylate + NAD+ <=> 4-Methylcatechol + CO2 + NADH + H+ (R05292, EC 1.3.1.67). Catalysed by dihydroxycyclohexadiene carboxylate dehydrogenase: MRB56_16245, MRB56_20870.
5. New starting compound: o-Toluate => 1,2-Dihydroxy-6-methylcyclohexa-3,5-dienecarboxylate. o-Toluate + Oxygen + NADH + H+ <=> 1,2-Dihydroxy-6-methylcyclohexa-3,5-dienecarboxylate + NAD+ (R05428, EC 1.14.12.-). Catalysed by benzoate/toluate 1,2-dioxygenase subunit alpha: MRB56_16260, MRB56_20885; benzoate/toluate 1,2-dioxygenase subunit beta: benB; benzoate/toluate 1,2-dioxygenase reductase component: MRB56_16250, MRB56_20875.
6. 1,2-Dihydroxy-6-methylcyclohexa-3,5-dienecarboxylate => 2,3-Dihydroxytoluene. 1,2-Dihydroxy-6-methylcyclohexa-3,5-dienecarboxylate + NAD+ <=> 2,3-Dihydroxytoluene + NADH + CO2 + H+ (R05314, EC 1.3.1.68). Catalysed by dihydroxycyclohexadiene carboxylate dehydrogenase: MRB56_16245, MRB56_20870.
7. New starting compound: m-Methylbenzoate => 1,6-Dihydroxy-5-methylcyclohexa-2,4-dienecarboxylate. m-Methylbenzoate + NADH + Oxygen + H+ <=> 1,6-Dihydroxy-5-methylcyclohexa-2,4-dienecarboxylate + NAD+ (R05665, EC 1.14.12.-). Catalysed by benzoate/toluate 1,2-dioxygenase subunit alpha: MRB56_16260, MRB56_20885; benzoate/toluate 1,2-dioxygenase subunit beta: benB; benzoate/toluate 1,2-dioxygenase reductase component: MRB56_16250, MRB56_20875.
8. 1,6-Dihydroxy-5-methylcyclohexa-2,4-dienecarboxylate => 2,3-Dihydroxytoluene. 1,6-Dihydroxy-5-methylcyclohexa-2,4-dienecarboxylate + NAD+ <=> 2,3-Dihydroxytoluene + CO2 + NADH + H+ (R05309, EC 1.3.1.-). Catalysed by dihydroxycyclohexadiene carboxylate dehydrogenase: MRB56_16245, MRB56_20870.

## Reaction sequence 3
1. Catechol => cis,cis-Muconate. Catechol + Oxygen <=> cis,cis-Muconate (R00817, EC 1.13.11.1). Catalysed by catechol 1,2-dioxygenase: catA (MRB56_16265), catA (MRB56_20890).
2. cis,cis-Muconate <=> (S)-5-Oxo-2,5-dihydrofuran-2-acetate (R06989, EC 5.5.1.1). Catalysed by muconate cycloisomerase: MRB56_16270, MRB56_20900.
3. (S)-5-Oxo-2,5-dihydrofuran-2-acetate <=> 2-Oxo-2,3-dihydrofuran-5-acetate (R06990, EC 5.3.3.4). Catalysed by muconolactone D-isomerase: catC (MRB56_16210), catC (MRB56_20895).
4. 2-Oxo-2,3-dihydrofuran-5-acetate => 3-Oxoadipate. 2-Oxo-2,3-dihydrofuran-5-acetate + H2O <=> 3-Oxoadipate (R02991, EC 3.1.1.24). Catalysed by 3-oxoadipate enol-lactonase: pcaD (MRB56_16215); 3-oxoadipate enol-lactonase / 4-carboxymuconolactone decarboxylase: MRB56_20935.

## Reaction sequence 4
1. Toluene => Benzyl alcohol. Benzyl alcohol + 2 Oxidized ferredoxin + H2O <=> Toluene + Oxygen + 2 Reduced ferredoxin + 2 H+ (R02550, EC 1.14.15.26). Catalysed by toluene methyl-monooxygenase: MRB56_16160; toluene methyl-monooxygenase electron transfer component: MRB56_16155.
2. Benzyl alcohol => Benzaldehyde. Benzyl alcohol + NAD+ <=> Benzaldehyde + NADH + H+ (R01763, EC 1.1.1.90). Catalysed by aryl-alcohol dehydrogenase: MRB56_16200.
3. Benzaldehyde => Benzoate. Benzaldehyde + NAD+ + H2O <=> Benzoate + NADH + H+ (R01419, EC 1.2.1.28). Catalysed by benzaldehyde dehydrogenase (NAD): MRB56_05630, MRB56_16205, MRB56_16350.

## Further reactions
4-Methylcatechol => 3-Methyl-cis,cis-hexadienedioate. 4-Methylcatechol + Oxygen <=> 3-Methyl-cis,cis-hexadienedioate (R05299, EC 1.13.11.1). Catalysed by catechol 1,2-dioxygenase: catA.
3-Methyl-cis,cis-hexadienedioate <=> 3-Methylmuconolactone (R09229, EC 5.5.1.1). Catalysed by muconate cycloisomerase: MRB56_16270, MRB56_20900.
Toluate => cis-1,2-Dihydroxy-4-methylcyclohexa-3,5-diene-1-carboxylate. Toluate + Oxygen + NADPH + H+ <=> cis-1,2-Dihydroxy-4-methylcyclohexa-3,5-diene-1-carboxylate + NADP+ (R05291, EC 1.14.12.-). Catalysed by benzoate/toluate 1,2-dioxygenase subunit alpha: MRB56_16260, MRB56_20885; benzoate/toluate 1,2-dioxygenase subunit beta: benB; benzoate/toluate 1,2-dioxygenase reductase component: MRB56_16250, MRB56_20875.
cis-1,2-Dihydroxy-4-methylcyclohexa-3,5-diene-1-carboxylate => 4-Methylcatechol. cis-1,2-Dihydroxy-4-methylcyclohexa-3,5-diene-1-carboxylate + NADP+ <=> 4-Methylcatechol + CO2 + NADPH + H+ (R05293, EC 1.3.1.67). Catalysed by dihydroxycyclohexadiene carboxylate dehydrogenase: MRB56_16245, MRB56_20870.
3,4-Dihydroxybenzoate => 3-Carboxy-cis,cis-muconate. 3,4-Dihydroxybenzoate + Oxygen <=> 3-Carboxy-cis,cis-muconate (R01631, EC 1.13.11.3). Catalysed by protocatechuate 3,4-dioxygenase, alpha subunit: pcaG (MRB56_20915); protocatechuate 3,4-dioxygenase, beta subunit: pcaH (MRB56_20920).
3-Carboxy-cis,cis-muconate => 2-Carboxy-2,5-dihydro-5-oxofuran-2-acetate. 2-Carboxy-2,5-dihydro-5-oxofuran-2-acetate <=> 3-Carboxy-cis,cis-muconate (R03307, EC 5.5.1.2). Catalysed by 3-carboxy-cis,cis-muconate cycloisomerase: MRB56_20955.
2-Carboxy-2,5-dihydro-5-oxofuran-2-acetate => 2-Oxo-2,3-dihydrofuran-5-acetate. 2-Carboxy-2,5-dihydro-5-oxofuran-2-acetate <=> 2-Oxo-2,3-dihydrofuran-5-acetate + CO2 (R03470, EC 4.1.1.44). Catalysed by 4-carboxymuconolactone decarboxylase: MRB56_07760; 3-oxoadipate enol-lactonase / 4-carboxymuconolactone decarboxylase: MRB56_20935.
4-Hydroxybenzoate => 3,4-Dihydroxybenzoate. 4-Hydroxybenzoate + Oxygen + NADPH + H+ <=> 3,4-Dihydroxybenzoate + NADP+ + H2O (R01298, EC 1.14.13.2). Catalysed by p-hydroxybenzoate 3-monooxygenase: pobA (MRB56_20450).
Benzoate => (1R,6S)-1,6-Dihydroxycyclohexa-2,4-diene-1-carboxylate. Benzoate + NADPH + H+ + Oxygen <=> (1R,6S)-1,6-Dihydroxycyclohexa-2,4-diene-1-carboxylate + NADP+ (R05622, EC 1.14.12.10). Catalysed by benzoate/toluate 1,2-dioxygenase subunit alpha: MRB56_16260, MRB56_20885; benzoate/toluate 1,2-dioxygenase subunit beta: benB; benzoate/toluate 1,2-dioxygenase reductase component: MRB56_16250, MRB56_20875.
3-Hydroxybenzaldehyde => 3-Hydroxybenzoate. 3-Hydroxybenzaldehyde + NAD+ + H2O <=> 3-Hydroxybenzoate + NADH + H+ (R07667, EC 1.2.1.28). Catalysed by benzaldehyde dehydrogenase (NAD): MRB56_05630, MRB56_16205, MRB56_16350.
Phenol => 4-Hydroxybenzoate. 4-Hydroxybenzoate <=> Phenol + CO2 (R01238, EC 4.1.1.61). Catalysed by flavin prenyltransferase: MRB56_09445.
epsilon-Caprolactone => 6-Hydroxyhexanoic acid. epsilon-Caprolactone + H2O <=> 6-Hydroxyhexanoic acid (R03751, EC 3.1.1.17). Catalysed by gluconolactonase: MRB56_04555, MRB56_17375.
1-Hydroxymethylnaphthalene => 1-Naphthaldehyde. 1-Hydroxymethylnaphthalene + NAD+ <=> 1-Naphthaldehyde + NADH + H+ (R06917, EC 1.1.1.1). Catalysed by S-(hydroxymethyl)glutathione dehydrogenase / alcohol dehydrogenase: MRB56_16345, MRB56_18680, MRB56_21805.
(2-Naphthyl)methanol => 2-Naphthaldehyde. (2-Naphthyl)methanol + NAD+ <=> 2-Naphthaldehyde + NADH + H+ (R06927, EC 1.1.1.1). Catalysed by S-(hydroxymethyl)glutathione dehydrogenase / alcohol dehydrogenase: MRB56_16345, MRB56_18680, MRB56_21805.
2-Fluorobenzoate => 6-Fluorocyclohexadiene-cis,cis-1,2-diol-1-carboxylate. 2-Fluorobenzoate + NADH + H+ + Oxygen <=> 6-Fluorocyclohexadiene-cis,cis-1,2-diol-1-carboxylate + NAD+ (R08101, EC 1.14.12.10). Catalysed by benzoate/toluate 1,2-dioxygenase subunit alpha: MRB56_16260, MRB56_20885; benzoate/toluate 1,2-dioxygenase subunit beta: benB; benzoate/toluate 1,2-dioxygenase reductase component: MRB56_16250, MRB56_20875.
3-Fluorobenzoate => 5-Fluorocyclohexadiene-cis,cis-1,2-diol-1-carboxylate. 3-Fluorobenzoate + NADH + H+ + Oxygen <=> 5-Fluorocyclohexadiene-cis,cis-1,2-diol-1-carboxylate + NAD+ (R08109, EC 1.14.12.10). Catalysed by benzoate/toluate 1,2-dioxygenase subunit alpha: MRB56_16260, MRB56_20885; benzoate/toluate 1,2-dioxygenase subunit beta: benB; benzoate/toluate 1,2-dioxygenase reductase component: MRB56_16250, MRB56_20875.
5-Fluorocyclohexadiene-cis,cis-1,2-diol-1-carboxylate => 4-Fluorocatechol. 5-Fluorocyclohexadiene-cis,cis-1,2-diol-1-carboxylate + NAD+ <=> 4-Fluorocatechol + NADH + CO2 + H+ (R08112, EC 1.3.1.25). Catalysed by dihydroxycyclohexadiene carboxylate dehydrogenase: MRB56_16245, MRB56_20870.
4-Fluorobenzoate => 4-Fluorocyclohexadiene-cis,cis-1,2-diol-1-carboxylate. 4-Fluorobenzoate + NADH + H+ + Oxygen <=> 4-Fluorocyclohexadiene-cis,cis-1,2-diol-1-carboxylate + NAD+ (R08110, EC 1.14.12.10). Catalysed by benzoate/toluate 1,2-dioxygenase subunit alpha: MRB56_16260, MRB56_20885; benzoate/toluate 1,2-dioxygenase subunit beta: benB; benzoate/toluate 1,2-dioxygenase reductase component: MRB56_16250, MRB56_20875.
4-Fluorocyclohexadiene-cis,cis-1,2-diol-1-carboxylate => 4-Fluorocatechol. 4-Fluorocyclohexadiene-cis,cis-1,2-diol-1-carboxylate + NAD+ <=> 4-Fluorocatechol + NADH + CO2 + H+ (R08113, EC 1.3.1.25). Catalysed by dihydroxycyclohexadiene carboxylate dehydrogenase: MRB56_16245, MRB56_20870.

The pathway described above: Degradation of aromatic compounds - Halomonas cupida
KEGG pathway hck01220
Class: Pathway map

Microorganisms are known to be capable of degrading diverse chemical substances including man-made chemicals in the environment that are mostly aromatic compounds. This diagram illustrates combination patterns of reaction modules for biodegradation of aromatic compounds, consisting of three main types of ring dihydroxylation modules, followed by meta- or ortho-cleavage modules, together with an optional preprocessing module for converting methyl group to carboxyl group on the aromatic ring.

## Modules complete in this genome
Benzoate degradation, benzoate => catechol / methylbenzoate => methylcatechol (M00551)
Xylene degradation, xylene => methylbenzoate (M00537)
Catechol ortho-cleavage, catechol => 3-oxoadipate (M00568)
